One subsystem of Pseudomonas_aeruginosa_T52373_SEED_model (liaochen1988/Source_code_for_Pseudomonas_Metabolomics_Paper), a genome-scale metabolic model of Pseudomonas aeruginosa: 3 reactions and 4 genes.
The model file names no subsystems; reactions are grouped by the subsystem or pathway that their identifiers have in BiGG, VMH, KEGG or MetaCyc, so a group may be only a fragment of its pathway.

1. CTP:ethanolamine-phosphate cytidylyltransferase, EC 2.7.7.14
   CTP + Ciliatine <-> PPi + H+ + CMPciliatine  (cytosol_0)
   Genes: fig|287.6632.peg.5240 or fig|287.6632.peg.980

2. (2-Aminoethyl)phosphonate:pyruvate aminotransferase, EC 2.6.1.37
   Pyruvate + Ciliatine <-> L-Alanine + Phosphonoacetaldehyde  (cytosol_0)
   Genes: fig|287.6632.peg.3891

3. 2-Phosphonoacetaldehyde phosphonohydrolase, EC 3.11.1.1
   H2O + Phosphonoacetaldehyde -> Phosphate + H+ + Acetaldehyde  (cytosol_0)
   Genes: fig|287.6632.peg.3890

Subsystem: Phosphonate and phosphinate metabolism